Plant polysaccharide degradation in Lactobacillus paracasei subsp paracasei ATCC 25302
Subsystem of AGORA2 Lactobacillus paracasei subsp paracasei ATCC 25302, a genome-scale metabolic model of Lactobacillus paracasei subsp paracasei ATCC 25302, version 2.01. It holds 6 reactions and 9 genes.
Reactions are grouped by the subsystem they have in other AGORA2 strains.

- 29 H2O + Chicory inulin → 29 D-Fructose + D-glucose in the cytoplasm. Inulin degradation by beta-2->1-fructanase, no gene assigned.
- H2O + Stachyose ⇌ D-Galactose + Raffinose in the cytoplasm. a-galactosidase (stachyose) (EC 3.2.1.22), encoded by 525337.3.peg.1353 or 525337.3.peg.1662 or 525337.3.peg.1934 or 525337.3.peg.413.
- H2O + Raffinose → D-Galactose + Sucrose in the cytoplasm. Raffinose galactohydrolase (EC 3.2.1.22), encoded by 525337.3.peg.1353 or 525337.3.peg.1662 or 525337.3.peg.1934 or 525337.3.peg.413.
- H2O + Sucrose → D-Fructose + D-glucose in the cytoplasm. sucrose hydrolyzing enzyme (EC 3.2.1.26), encoded by 525337.3.peg.1213 or 525337.3.peg.1818 or (525337.3.peg.472 and 525337.3.peg.496).
- H2O + Raffinose → D-Fructose + Melibiose in the cytoplasm. raffinose hydrolyzing enzyme (EC 3.2.1.26), encoded by 525337.3.peg.1334.
- H2O + Melibiose → D-Galactose + D-glucose in the cytoplasm. a-galactosidase (melibiose) (EC 3.2.1.22), encoded by 525337.3.peg.1353 or 525337.3.peg.1662 or 525337.3.peg.1934 or 525337.3.peg.413.